One subsystem of 1776047.0 (lanl/friendlyNets), a genome-scale metabolic model of Clostridium sp. C105KSO15: 6 reactions and 8 genes.
The model file names no subsystems; reactions are grouped by the subsystem or pathway that their identifiers have in BiGG, VMH, KEGG or MetaCyc, so a group may be only a fragment of its pathway.

reaction | equation | compartment | EC | gene rule | PMID
D-glycero-beta-D-manno-heptose 1,7-bisphosphate 7-phosphohydrolase | D-Glycero-D-manno-heptose1-7-bisphosphate + H2O → D-Glycero-D-manno-heptose1-phosphate + Phosphate | cytosol | 3.1.3.82 | WP_089989311.1 | -
D-glycero-beta-D-manno-heptose-7-phosphate aldose-ketose-isomerase | Sedoheptulose7-phosphate ⇌ D-Glycero-D-manno-heptose7-phosphate | cytosol | 5.3.1.28 | WP_089989308.1 or WP_089991969.1 | -
(R)-3-Hydroxytetradecanoly-[acyl-carrier-protein]:UDP-N-acetyl-glucosamine 3-O-(3-hydroxytetradecanoyl)transferase | UDP-N-acetylglucosamine + H+ + HMA → UDP-3-O-(beta-hydroxymyristoyl)-N-acetylglucosamine + ACP | cytosol | 2.3.1.129 | WP_089991307.1 or WP_013272586.1 | -
GTP:D-glycero-alpha-D-manno-heptose 1-phosphate guanylyltransferase | 1-O-phosphonato-D-glycero-alpha-D-manno-heptopyranose + GTP ⇌ GDP-D-alpha-D-heptose + PPi | cytosol | 2.7.7.71 | WP_089989314.1 | -
D-glycero-alpha-D-manno-heptose 7-phosphate aldose-ketose-isomerase | Sedoheptulose7-phosphate ⇌ (5R)-5-[(1R)-1-hydroxy-2-(phosphonatooxy)ethyl]-alpha-D-lyxopyranose | cytosol | 5.3.1.28 | WP_089989308.1 or WP_089991969.1 | -
ATP:D-glycero-alpha-D-manno-heptose 7-phosphate 1-phosphotransferase | ATP + (5R)-5-[(1R)-1-hydroxy-2-(phosphonatooxy)ethyl]-alpha-D-lyxopyranose → (5R)-5-[(1R)-1-hydroxy-2-(phosphonatooxy)ethyl]-1-O-phosphonato-alpha-D-lyxopyranose + ADP + H+ | cytosol | 2.7.1.168 | WP_038277567.1 or WP_089991963.1 | -

Genes: WP_089989311.1, WP_089989308.1, WP_089991969.1, WP_089991307.1, WP_013272586.1, WP_089989314.1, WP_038277567.1, WP_089991963.1

Subsystem: Lipopolysaccharide biosynthesis